One subsystem of lane121s003965_shovill (franciscozorrilla/soil_auxo), a genome-scale metabolic model of an organism or community that the file does not name: 28 reactions and 21 genes.
The model file names no subsystems; reactions are grouped by the subsystem or pathway that their identifiers have in BiGG, VMH, KEGG or MetaCyc, so a group may be only a fragment of its pathway.

1. Cadmium (+2) transport in via permease (no H+)
   Cadmium [periplasm] → Cadmium [cytosol]

2. Chloride transport out via proton antiport (2:1) (periplasm)
   2 Chloride [cytosol] + H+ [periplasm] → 2 Chloride [periplasm] + H+ [cytosol]
   Genes: contig00002_416

3. Cuprous Oxidase (Cu+1), EC 1.16.3
   4 Cu+ + 4 H+ + O2 → 4 Copper + 2 H2O  (periplasm)
   Genes: contig00008_75

4. Glycosyl transferase
   Enterochelin + UDPglucose → Enterobactin monoglycosylated + H+ + UDP  (cytosol)
   Genes: contig00023_53

5. Glycosyl transferase
   Enterobactin monoglycosylated + UDPglucose → H+ + Salmochelin-S4 + UDP  (cytosol)
   Genes: contig00023_53

6. FMNH2-dependent monooxygenase, EC 1.14.14.5
   Reduced FMN + Isethionic acid + O2 → FMN C17H19N4O9P + Glycolaldehyde + H2O + H+ + Sulfite  (cytosol)
   Genes: contig00006_32

7. FMNH2-dependent monooxygenase (methanesulfonate), EC 1.14.14.34, 1.14.14.5
   Reduced FMN + Methanesulfonate + O2 → Formaldehyde + FMN C17H19N4O9P + H2O + H+ + Sulfite  (cytosol)
   Genes: contig00006_32

8. FMNH2-dependent monooxygenase (ethanesulfonate)
   Ethanesulfonate + Reduced FMN + O2 → Acetaldehyde + FMN C17H19N4O9P + H2O + H+ + Sulfite  (cytosol)
   Genes: contig00006_32

9. FMNH2-dependent monooxygenase (butanesulfonate), EC 1.14.14.5
   Butanesulfonate + Reduced FMN + O2 → Butanal + FMN C17H19N4O9P + H2O + H+ + Sulfite  (cytosol)
   Genes: contig00006_32

10. FMNH2-dependent monooxygenase (sulfoacetate)
   Reduced FMN + O2 + Sulfoacetate → FMN C17H19N4O9P + Glyoxylate + H2O + H+ + Sulfite  (cytosol)
   Genes: contig00006_32

11. Iron (II) transport via ABC system (periplasm)
   ATP [cytosol] + Fe2+ [periplasm] + H2O [cytosol] → ADP [cytosol] + Fe2+ [cytosol] + H+ [cytosol] + Phosphate [cytosol]
   Genes: contig00002_261

12. Ferroxidase, EC 1.16.3.1
   4 Fe2+ + 4 H+ + O2 → 4 Iron (Fe3+) + 2 H2O  (periplasm)
   Genes: contig00008_75

13. Hydrogen sulfide oxidation
   Hydrogen sulfide + 2 O2 → 2 H+ + Sulfate  (cytosol)
   Genes: none (spontaneous)

14. Magnesium (Mg+2) ABC transporter (ubtake, periplasm), EC 3.6.3.2
   ATP [cytosol] + H2O [cytosol] + Magnesium [periplasm] → ADP [cytosol] + H+ [cytosol] + Magnesium [cytosol] + Phosphate [cytosol]
   Genes: contig00006_127

15. Manganese Mn2 transport via ABC system periplasm, EC 3.6.3.35
   ATP [cytosol] + H2O [cytosol] + Manganese [periplasm] → ADP [cytosol] + H+ [cytosol] + Manganese [cytosol] + Phosphate [cytosol]
   Genes: contig00014_36

16. Molybdate transport via ABC system (periplasm), EC 3.6.3.29
   ATP [cytosol] + H2O [cytosol] + Molybdate [periplasm] → ADP [cytosol] + H+ [cytosol] + Molybdate [cytosol] + Phosphate [cytosol]
   Genes: contig00001_716 or contig00002_258 or (contig00002_258 and contig00004_178) or (contig00004_175 and contig00004_176 and contig00004_177 and contig00004_178)

17. Nitrious oxide transport (diffusion)
   Nitrous oxide [periplasm] ⇌ Nitrous oxide [cytosol]
   Genes: none (spontaneous)

18. Sodium transport out via proton antiport (cytoplasm to periplasm)
   H+ [periplasm] + Sodium [cytosol] → H+ [cytosol] + Sodium [periplasm]
   Genes: contig00007_232 or contig00017_64

19. Ammonia reversible transport (periplasm)
   Ammonium [periplasm] ⇌ Ammonium [cytosol]
   Genes: none (spontaneous)

20. Nickel transport via ABC system (uptake, periplasm), EC 3.6.3.24
   ATP [cytosol] + H2O [cytosol] + Nickel [periplasm] → ADP [cytosol] + H+ [cytosol] + Nickel [cytosol] + Phosphate [cytosol]
   Genes: contig00006_127 or contig00036_24

21. O2 transport via diffusion (periplasm)
   O2 [periplasm] ⇌ O2 [cytosol]
   Genes: none (spontaneous)

22. Phosphate transport via ABC system (uptake, periplasm), EC 3.6.3.27
   ATP [cytosol] + H2O [cytosol] + Phosphate [periplasm] → ADP [cytosol] + H+ [cytosol] + 2 Phosphate [cytosol]

23. Salmochelin S4 transport secretion periplasm
   H+ [periplasm] + Salmochelin-S4 [periplasm] → H+ [cytosol] + Salmochelin-S4 [extracellular space]

24. Sulfate transport via ABC system (periplasm), EC 3.6.3.25
   ATP [cytosol] + H2O [cytosol] + Sulfate [periplasm] → ADP [cytosol] + H+ [cytosol] + Phosphate [cytosol] + Sulfate [cytosol]
   Genes: contig00001_716 or contig00002_258 or (contig00002_258 and contig00004_178) or (contig00004_175 and contig00004_176 and contig00004_177 and contig00004_178)

25. Thiosulfate transport via ABC system (periplasm), EC 3.6.3.25
   ATP [cytosol] + H2O [cytosol] + Thiosulfate [periplasm] → ADP [cytosol] + H+ [cytosol] + Phosphate [cytosol] + Thiosulfate [cytosol]
   Genes: contig00001_716 or contig00002_258 or (contig00002_258 and contig00004_178) or (contig00004_175 and contig00004_176 and contig00004_177 and contig00004_178)

26. Zinc (Zn+2) transport via ABC system (periplasm), EC 3.6.3.5
   ATP [cytosol] + H2O [cytosol] + Zinc [periplasm] → ADP [cytosol] + H+ [cytosol] + Phosphate [cytosol] + Zinc [cytosol]
   Genes: contig00002_562 or contig00009_82 or contig00012_69 or contig00014_36 or contig00042_5

27. Potassium transport in via proton symport (periplasm)
   H+ [periplasm] + Potassium [periplasm] → H+ [cytosol] + Potassium [cytosol]
   Genes: contig00011_12

28. Potassium transport out via proton antiport (periplasm)
   H+ [periplasm] + Potassium [cytosol] → H+ [cytosol] + Potassium [periplasm]
   Genes: contig00007_232 or contig00017_64

Genes: contig00002_416, contig00008_75, contig00023_53, contig00006_32, contig00002_261, contig00011_12, contig00007_232, contig00017_64, contig00006_127, contig00014_36, contig00001_716, contig00002_258, contig00004_178, contig00004_175, contig00004_176, contig00004_177, contig00036_24, contig00002_562, contig00009_82, contig00012_69, contig00042_5

Subsystem: Inorganic Ion Transport and Metabolism